Organism: Bacteroides ovatus ATCC 8483
Category: Metabolite Pathway / Metabolic
Propagated by homology from SMP0000854

Summary:
Beta-D-glucuronosides, D-glucuronate and D-fructuronate can be used as a source of carbon for E.coli. They are imported into E.coli's periplasmic space by membrane-associated protein (UidC/gusC), and are further imported into cytoplasm by hydrogen symporter. Beta-glucuronides undergoes hydrolysis by beta-D-glucuronidase to form D-glucuronate. D-glucuronate is isomerized by D-glucuronate isomerase to form D-fructuronate. D-fructuronate is further reduced to D-mannonate by D-mannonate oxidoreductase. D-mannonate dehydratase dehydrated to yield 2-dehydro-3-deoxy-D-gluconate. At this point, a common enzyme, 2-keto-3-deoxygluconokinase, phosphorylates 2-dehydro-3-deoxy-D-gluconate to yield 2-dehydro-3-deoxy-D-gluconate-6-phosphate. This product is then process by KHG/KDPG aldolase which in turn produces D-Glyceraldehyde 3-phosphate and Pyruvic Acid which then go into their respective sub pathways: glycolysis and pyruvate dehydrogenase. The pathway can also start from 3 other points: a hydrogen ion symporter (gluconate/fructuronate transporter GntP) of D-fructuronate, a hydrogen ion symporter (Hexuronate transporter) of aldehydo-D-galacturonate that spontaneously turns into D-tagaturonate. This compound can also be obtained by the reaction of aldehydo-L-galactonate with a NAD dependent l-galactonate oxidoreductase resulting in the release of NADH, hydrogen ion. Tagaturonate then undergoes an NADH-dependent reduction to D-altronate through an altronate oxidoreductase. D-altronate undergoes dehydration to yield 2-dehydro-3-deoxy-D-gluconate, the third and last point where the reaction can start from a hydrogen symporter of a 2-dehydro-3-deoy-D-gluconate.

Pathway: Hexuronide and Hexuronate Degradation (SMP0437157)